Glycine, serine and threonine metabolism in Yarrowia lipolytica CLIB122
Subsystem of blankName (bioengtaltech/eciYali5-GEM), a genome-scale metabolic model of Yarrowia lipolytica CLIB122. It holds 39 reactions and 23 genes.

reaction | equation | compartment | EC | gene rule | PMID
Aminoacetone:oxygen oxidoreductase(deaminating)(flavin-containing) | oxygen + aminoacetone + H2O + 0.780944 prot_standard → hydrogen peroxide + methylglyoxal + ammonium | cytoplasm | - | - | -
aspartate kinase | ATP + L-aspartate + 0.0670277 prot_Q6C9F1 → ADP + 4-phospho-L-aspartate | cytoplasm | - | YALI0D11704g | -
aspartate-semialdehyde dehydrogenase | H+_p+1 + 4-phospho-L-aspartate + NADPH + 1.50397 prot_Q6C968 → L-aspartate 4-semialdehyde + phosphate + NADP(+) | cytoplasm | - | YALI0D13596g | -
homoserine dehydrogenase (NADP) | H+_p+1 + L-aspartate 4-semialdehyde + NADPH + 0.297564 prot_Q6CAP2 → NADP(+) + L-homoserine | cytoplasm | - | YALI0D01089g | -
L-allo-threonine dehydrogenase | NADP(+) + L-allothreonine + 6.95416 prot_Q6CCQ8 → H+_p+1 + NADPH + L-2-amino-3-oxobutanoate | cytoplasm | - | YALI0C07414g | -
L-allo-threonine dehydrogenase (reversible) | H+_p+1 + NADPH + L-2-amino-3-oxobutanoate + 3.42967 prot_Q6CCQ8 → NADP(+) + L-allothreonine | cytoplasm | - | YALI0C07414g | -
L-serine dehydrogenase | NADP(+) + L-serine + 0.740808 prot_Q6CCQ8 → H+_p+1 + NADPH + L-alpha-formylglycine | cytoplasm | - | YALI0C07414g | -
L-allo-threonine aldolase | L-allothreonine + 10.5037 prot_Q6CG81 → acetaldehyde + L-glycine | cytoplasm | - | YALI0A21417g | -
glycine hydroxymethyltransferase (reversible) | 5,10-methylenetetrahydrofolate + L-glycine + H2O + 27.1984 prot_Q6C859 → L-serine + THF | cytoplasm | - | YALI0D22484g | -
cystathionine beta-synthase | L-homocysteine + L-serine + 0.750388 prot_Q6C6J2 → H2O + L-cystathionine | cytoplasm | - | YALI0E09108g | -
cystathionine g-lyase | H2O + L-cystathionine + 0.5304 prot_Q6CAR4 → ammonium + 2-oxobutanoate + L-cysteine | cytoplasm | - | YALI0D00605g | -
cystathionine g-lyase | H2O + L-cystathionine + 0.657529 prot_Q6C2Q9 → ammonium + 2-oxobutanoate + L-cysteine | cytoplasm | - | YALI0F05874g | -
glycine hydroxymethyltransferase | L-serine + THF + 0.0230039 prot_Q6C859 → 5,10-methylenetetrahydrofolate + L-glycine + H2O | cytoplasm | - | YALI0D22484g | -
glycine hydroxymethyltransferase (reversible) | 5,10-methylenetetrahydrofolate + L-glycine + H2O + 5.85012 prot_Q6C5P5 → L-serine + THF | cytoplasm | - | YALI0E16346g | -
glycine hydroxymethyltransferase | L-serine + THF + 0.0224379 prot_Q6C5P5 → 5,10-methylenetetrahydrofolate + L-glycine + H2O | cytoplasm | - | YALI0E16346g | -
L-Serine:glyoxylate aminotransferase (reversible) | hydroxypyruvate + L-glycine + 0.477128 prot_Q6C5N1 → glyoxylate + L-serine | cytoplasm | - | YALI0E16643g | -
L-Serine:glyoxylate aminotransferase | glyoxylate + L-serine + 0.100504 prot_Q6C5N1 → hydroxypyruvate + L-glycine | cytoplasm | - | YALI0E16643g | -
L-Serine:pyruvate aminotransferase (reversible) | L-alanine + hydroxypyruvate + 0.0866942 prot_Q6C5N1 → pyruvate + L-serine | cytoplasm | - | YALI0E16643g | -
L-Serine:pyruvate aminotransferase | pyruvate + L-serine + 0.864001 prot_Q6C5N1 → L-alanine + hydroxypyruvate | cytoplasm | - | YALI0E16643g | -
L-serine deaminase | L-serine + 0.0165114 prot_Q6C6D8 → pyruvate + ammonium | cytoplasm | - | YALI0E10307g | -
serine racemase | L-serine + 2.23098 prot_Q6CE17 → D-serine | cytoplasm | - | YALI0B19360g | -
serine racemase (reversible) | D-serine + 2.23098 prot_Q6CE17 → L-serine | cytoplasm | - | YALI0B19360g | -
glycine C-acetyltransferase | L-2-amino-3-oxobutanoate + CoA + 0.780944 prot_standard → L-glycine + acetyl-CoA | cytoplasm | - | - | -
homoserine kinase | ATP + L-homoserine + 0.260022 prot_Q6C1T8 → H+_p+1 + ADP + O-phospho-L-homoserine | cytoplasm | - | YALI0F13453g | -
threonine synthase | H2O + O-phospho-L-homoserine + 0.00379405 prot_Q6C0N3 → phosphate + L-threonine | cytoplasm | - | YALI0F23221g | -
threonine aldolase | L-threonine + 0.250917 prot_Q6CG81 → acetaldehyde + L-glycine | cytoplasm | - | YALI0A21417g | -
L-threonine deaminase | L-threonine + 0.919921 prot_Q6C6D8 → ammonium + 2-oxobutanoate | cytoplasm | - | YALI0E10307g | -
glycine hydroxymethyltransferase | THF [mitochondrion] + L-serine [mitochondrion] + 0.0230039 prot_Q6C859 [cytoplasm] → 5,10-methylenetetrahydrofolate [mitochondrion] + L-glycine [mitochondrion] + H2O [mitochondrion] | several | - | YALI0D22484g | -
glycine-cleavage complex (lipoamide) | L-glycine [mitochondrion] + H+_p+1 [mitochondrion] + lipoamide [mitochondrion] + 0.0188281 prot_Q6C340 [cytoplasm] + 0.00814758 prot_Q6C7J7 [cytoplasm] + 0.0227204 prot_Q6C8C6 [cytoplasm] + 0.0464852 prot_Q6CHE0 [cytoplasm] → CO2 [mitochondrion] + S(8)-aminomethyldihydrolipoamide [mitochondrion] | several | - | YALI0E00242g and YALI0F02849g and YALI0D20768g and YALI0A09856g | -
glycine-cleavage system (lipoamide) | THF [mitochondrion] + S(8)-aminomethyldihydrolipoamide [mitochondrion] + 0.702061 prot_Q6C340 [cytoplasm] + 0.303806 prot_Q6C7J7 [cytoplasm] + 0.847197 prot_Q6C8C6 [cytoplasm] + 1.73334 prot_Q6CHE0 [cytoplasm] → 5,10-methylenetetrahydrofolate [mitochondrion] + ammonium [mitochondrion] + dihydrolipoamide [mitochondrion] | several | - | YALI0E00242g and YALI0F02849g and YALI0D20768g and YALI0A09856g | -
glycine-cleavage complex (lipoamide) | NAD [mitochondrion] + dihydrolipoamide [mitochondrion] + 0.0656959 prot_Q6C340 [cytoplasm] + 0.0284289 prot_Q6C7J7 [cytoplasm] + 0.0792772 prot_Q6C8C6 [cytoplasm] + 0.162198 prot_Q6CHE0 [cytoplasm] → H+_p+1 [mitochondrion] + NADH [mitochondrion] + lipoamide [mitochondrion] | several | - | YALI0E00242g and YALI0F02849g and YALI0D20768g and YALI0A09856g | -
glycine-cleavage complex (lipoylprotein) | L-glycine [mitochondrion] + H+_p+1 [mitochondrion] + lipoylprotein_C12H18N2O4S2R2(C2H2NOR)n [mitochondrion] + 12.0051 prot_Q6CHE0 [cytoplasm] → CO2 [mitochondrion] + S(8)-aminomethyldihydrolipoylprotein [mitochondrion] | several | - | YALI0A09856g | -
glycine-cleavage complex (lipoylprotein) | THF [mitochondrion] + H+_p+1 [mitochondrion] + S(8)-aminomethyldihydrolipoylprotein [mitochondrion] + 20.9956 prot_Q6C340 [cytoplasm] → 5,10-methylenetetrahydrofolate [mitochondrion] + ammonium [mitochondrion] + dihydrolipoylprotein [mitochondrion] | several | - | YALI0F02849g | -
glycine-cleavage complex (lipoylprotein) | NAD [mitochondrion] + dihydrolipoylprotein [mitochondrion] + 0.0164022 prot_Q6C8C6 [cytoplasm] → H+_p+1 [mitochondrion] + NADH [mitochondrion] + lipoylprotein_C12H18N2O4S2R2(C2H2NOR)n [mitochondrion] | several | - | YALI0D20768g | -
glycine hydroxymethyltransferase | THF [mitochondrion] + L-serine [mitochondrion] + 0.0224379 prot_Q6C5P5 [cytoplasm] → 5,10-methylenetetrahydrofolate [mitochondrion] + L-glycine [mitochondrion] + H2O [mitochondrion] | several | - | YALI0E16346g | -
L-threonine deaminase | L-threonine [mitochondrion] + 1.85515 prot_Q6CAI4 [cytoplasm] → 2-oxobutanoate [mitochondrion] + ammonium [mitochondrion] | several | - | YALI0D02497g | -
phosphoglycerate dehydrogenase | NAD + 3-phosphoglycerate + 1.23369 prot_Q6C284 → H+_p+1 + NADH + 3-phospho-hydroxypyruvate | cytoplasm | - | YALI0F09966g | -
phosphoserine transaminase | L-glutamate + 3-phospho-hydroxypyruvate + 0.967983 prot_Q6C2N1 → 2-oxoglutarate + 3-phospho-serine | cytoplasm | - | YALI0F06468g | -
phosphoserine phosphatase (L-serine) | H2O + 3-phospho-serine + 0.0823074 prot_Q6CDX6 → phosphate + L-serine | cytoplasm | - | YALI0B20438g | -

Genes: YALI0A21417g, YALI0F23221g, YALI0D11704g, YALI0D13596g, YALI0E09108g, YALI0D00605g, YALI0F05874g, YALI0D22484g, YALI0E16346g, YALI0E00242g, YALI0F02849g, YALI0D20768g, YALI0A09856g, YALI0D01089g, YALI0F13453g, YALI0C07414g, YALI0E10307g, YALI0D02497g, YALI0F09966g, YALI0B20438g, YALI0F06468g, YALI0E16643g, YALI0B19360g